A KEGG organism pathway
Organism: Xylella fastidiosa subsp. sandyi Ann-1 (Prokaryotes > Bacteria > other Gammaproteobacteria > Xylella)
Projected from a reference pathway through KEGG orthologs, so not all of it need apply to this organism.

Reaction sequence 1
1. beta-D-Glucose 6-phosphate => D-Glucono-1,5-lactone 6-phosphate. beta-D-Glucose 6-phosphate + NADP+ <=> D-Glucono-1,5-lactone 6-phosphate + NADPH + H+ (R02736, EC 1.1.1.363, 1.1.1.49). Catalysed by glucose-6-phosphate 1-dehydrogenase: D934_02810.
2. D-Glucono-1,5-lactone 6-phosphate => 6-Phospho-D-gluconate. D-Glucono-1,5-lactone 6-phosphate + H2O <=> 6-Phospho-D-gluconate (R02035, EC 3.1.1.31). Catalysed by 6-phosphogluconolactonase: D934_02800.
3. 6-Phospho-D-gluconate => 2-Dehydro-3-deoxy-6-phospho-D-gluconate. 6-Phospho-D-gluconate <=> 2-Dehydro-3-deoxy-6-phospho-D-gluconate + H2O (R02036, EC 4.2.1.12). Catalysed by phosphogluconate dehydratase: D934_02795.
4. 2-Dehydro-3-deoxy-6-phospho-D-gluconate <=> D-Glyceraldehyde 3-phosphate + Pyruvate (R05605, EC 4.1.2.14). Catalysed by 2-dehydro-3-deoxyphosphogluconate aldolase / (4S)-4-hydroxy-2-oxoglutarate aldolase: D934_02790.

Reaction sequence 2 (genes listed for only part of it)
1. beta-D-Glucose 6-phosphate => D-Glucono-1,5-lactone 6-phosphate. Reaction R02736 (D934_02810), as in step 1 of reaction sequence 1. Alternatively: beta-D-Glucose 6-phosphate + NAD+ <=> D-Glucono-1,5-lactone 6-phosphate + NADH + H+ (R10907, EC 1.1.1.363). Catalysed by glucose-6-phosphate 1-dehydrogenase: D934_02810.
2. D-Glucono-1,5-lactone 6-phosphate => 6-Phospho-D-gluconate. Reaction R02035 (D934_02800), as in step 2 of reaction sequence 1.
3. 6-Phospho-D-gluconate => D-Ribulose 5-phosphate. Reaction R01528 or R10221. No gene is listed for this step.
4. D-Ribulose 5-phosphate <=> D-Xylulose 5-phosphate (R01529, EC 5.1.3.1). Catalysed by ribulose-phosphate 3-epimerase: D934_01845.
5. From the product of step 3: D-Ribulose 5-phosphate <=> D-Ribose 5-phosphate. D-Ribose 5-phosphate <=> D-Ribulose 5-phosphate (R01056, EC 5.3.1.6). Catalysed by ribose 5-phosphate isomerase A: D934_10000.
6. D-Ribose 5-phosphate + D-Xylulose 5-phosphate <=> Sedoheptulose 7-phosphate + D-Glyceraldehyde 3-phosphate. Reaction R01641. No gene is listed for this step.
7. Sedoheptulose 7-phosphate + D-Glyceraldehyde 3-phosphate <=> D-Erythrose 4-phosphate + D-Fructose 6-phosphate. Reaction R08575. No gene is listed for this step.
8. D-Erythrose 4-phosphate + D-Xylulose 5-phosphate <=> D-Fructose 6-phosphate + D-Glyceraldehyde 3-phosphate. Reaction R01067. No gene is listed for this step.
9. D-Fructose 6-phosphate <=> alpha-D-Glucose 6-phosphate. alpha-D-Glucose 6-phosphate <=> D-Fructose 6-phosphate (R13199, EC 5.3.1.9). Catalysed by glucose-6-phosphate isomerase: D934_01950.
10. alpha-D-Glucose 6-phosphate <=> beta-D-Glucose 6-phosphate (R02739, EC 5.3.1.9). Catalysed by glucose-6-phosphate isomerase: D934_01950.

Further reactions
D-Fructose 6-phosphate => D-Fructose 1,6-bisphosphate. ATP + D-Fructose 6-phosphate <=> ADP + D-Fructose 1,6-bisphosphate (R00756, EC 2.7.1.11). Catalysed by ATP-dependent phosphofructokinase / diphosphate-dependent phosphofructokinase: D934_02130.
D-Fructose 1,6-bisphosphate <=> D-Glyceraldehyde 3-phosphate. D-Fructose 1,6-bisphosphate <=> Glycerone phosphate + D-Glyceraldehyde 3-phosphate (R01068, EC 4.1.2.13). Catalysed by fructose-bisphosphate aldolase, class I: D934_13070.
D-Ribose 5-phosphate <=> 5-Phospho-alpha-D-ribose 1-diphosphate. ATP + D-Ribose 5-phosphate <=> AMP + 5-Phospho-alpha-D-ribose 1-diphosphate (R01049, EC 2.7.6.1). Catalysed by ribose-phosphate pyrophosphokinase: D934_00270.
D-Fructose 6-phosphate <=> D-Fructose 1,6-bisphosphate. Diphosphate + D-Fructose 6-phosphate <=> Orthophosphate + D-Fructose 1,6-bisphosphate (R00764, EC 2.7.1.90). Catalysed by ATP-dependent phosphofructokinase / diphosphate-dependent phosphofructokinase: D934_02130.
alpha-D-Glucose 6-phosphate <=> beta-D-Fructose 6-phosphate (R02740, EC 5.3.1.9). Catalysed by glucose-6-phosphate isomerase: D934_01950.
D-Glucono-1,5-lactone => D-Gluconic acid. D-Glucono-1,5-lactone + H2O <=> D-Gluconic acid (R01519, EC 3.1.1.17). Catalysed by gluconolactonase: D934_03965.
D-Ribose <=> D-Ribose 5-phosphate. ATP + D-Ribose <=> ADP + D-Ribose 5-phosphate (R01051, EC 2.7.1.15). Catalysed by ribokinase: D934_08780.
alpha-D-Ribose 1-phosphate <=> D-Ribose 5-phosphate (R01057, EC 5.4.2.2). Catalysed by phosphomannomutase / phosphoglucomutase: D934_01580, D934_02080.
Deoxyribose <=> 2-Deoxy-D-ribose 5-phosphate. 2-Deoxy-D-ribose 5-phosphate + ADP <=> Deoxyribose + ATP (R02750, EC 2.7.1.15). Catalysed by ribokinase: D934_08780.

This pathway is Pentose phosphate pathway - Xylella fastidiosa subsp. sandyi Ann-1.
KEGG pathway xfs00030
Class: Metabolism > Carbohydrate metabolism

The pentose phosphate pathway is a process of glucose turnover that produces NADPH as reducing equivalents and pentoses as essential parts of nucleotides. There are two different phases in the pathway. One is irreversible oxidative phase in which glucose-6P is converted to ribulose-5P by oxidative decarboxylation, and NADPH is generated. The other is reversible non-oxidative phase in which phosphorylated sugars are interconverted to generate xylulose-5P, ribulose-5P, and ribose-5P. Phosphoribosyl pyrophosphate (PRPP) formed from ribose-5P is an activated compound used in the biosynthesis of histidine and purine/pyrimidine nucleotides. This pathway map also shows the Entner-Doudoroff pathway where 6-P-gluconate is dehydrated and then cleaved into pyruvate and glyceraldehyde-3P.

Modules complete in this genome
PRPP biosynthesis, ribose-5P => PRPP (M00005)
Entner-Doudoroff pathway, glucose-6P => glyceraldehyde-3P + pyruvate (M00008)
